Glycine, serine and threonine metabolism in an organism or community that the file does not name
Subsystem of SRR9220406.asm1 (Gibbons-Lab/2021_microbiome_course_data), a genome-scale metabolic model of an organism or community that the file does not name. It holds 8 reactions and 14 genes.
The model file names no subsystems; reactions are grouped by the subsystem or pathway that their identifiers have in BiGG, VMH, KEGG or MetaCyc, so a group may be only a fragment of its pathway.

1. CHOLD3
   Choline + NADP+ => Betaine aldehyde + H+ + NADPH  (cytosol)
   Genes: k141_26_20 or k141_43_45

2. BEF
   Betaine aldehyde + FAD + H2O => FADH2 + Glycine betaine + H+  (cytosol)
   Genes: k141_187_178

3. Betaine-aldehyde dehydrogenase, EC 1.2.1.8
   Betaine aldehyde + H2O + NAD+ => Glycine betaine + 2 H+ + NADH  (cytosol)
   Genes: k141_143_22 or k141_187_177

4. DABAAT, EC 2.6.1.76
   L-2,4-Diaminobutanoate + 2-Oxoglutarate + H+ => L-Aspartate 4-semialdehyde + L-Glutamate  (cytosol)
   Genes: k141_168_62

5. Glycine-cleavage complex, EC 1.4.4.2
   Glycine + H+ + Lipoylprotein S2X => S Aminomethyldihydrolipoylprotein CH6NS2X + CO2  (cytosol)
   Genes: k141_106_83 or (k141_106_81 and k141_106_83) or (k141_106_82 and k141_106_83) or (k141_106_82 and k141_106_83 and k141_194_140)

6. 2-Oxobutanoate dehydrogenase, cytosolic
   2-Oxobutanoate + CoA + NAD+ => CO2 + NADH + Propanoyl-CoA  (cytosol)
   Genes: (k141_187_184 and k141_194_139) or (k141_194_139 and k141_194_140)

7. Serine racemase, EC 5.1.1.10, 5.1.1.18
   L-Serine <=> D-Serine  (cytosol)
   Genes: k141_84_47

8. L-serine ammonia-lyase, EC 4.3.1.15, 4.3.1.17, 4.3.1.19
   L-Serine => H+ + Ammonia + Pyruvate  (cytosol)
   Genes: k141_113_8

Genes: k141_187_178, k141_143_22, k141_187_177, k141_26_20, k141_43_45, k141_168_62, k141_106_83, k141_106_81, k141_106_82, k141_194_140, k141_187_184, k141_194_139, k141_84_47, k141_113_8